A KEGG organism pathway
Organism: Rhizobium sp. C104 (Prokaryotes > Bacteria > Alphaproteobacteria > Rhizobium)
Projected from a reference pathway through KEGG orthologs, so not all of it need apply to this organism.
Only part of this genome's gene assignments is listed here.

Reactions
* Selenate => Adenylyl selenate. ATP + Selenate <=> Diphosphate + Adenylyl selenate (R04929, EC 2.7.7.4). Catalysed by sulfate adenylyltransferase subunit 1: cysN (MF410_13065); sulfate adenylyltransferase subunit 2: cysD (MF410_13060).

The pathway described above: Selenocompound metabolism - Rhizobium sp. C104
KEGG pathway rhic00450
Class: Metabolism > Metabolism of other amino acids
